acIB-AMD-6 (joshamilton/Hamilton_acI_2017), a genome-scale metabolic model of an organism or community that the file does not name: subsystems with one or two reactions
The model file names no subsystems; reactions are grouped by the subsystem or pathway that their identifiers have in BiGG, VMH, KEGG or MetaCyc, so a group may be only a fragment of its pathway.

Alanine, aspartate and glutamate metabolism
- L-Aspartate + Citrulline <-> L-Argininosuccinate in the cytosol. L-Citrulline:L-aspartate ligase (AMP-forming) (EC 6.3.4.5), encoded by acIB-AMD-6_CDS_1029.
- L-Argininosuccinate <-> L-Arginine + Fumarate in the cytosol. N-(L-Argininosuccinate) arginie-lyase (EC 4.3.2.1), encoded by acIB-AMD-6_CDS_593.

Phenylalanine metabolism
- L-Phenylalanine -> Phenethylamine in the cytosol. L-Phenylalanine carboxy-lyase (EC 4.1.1.28, 4.1.1.53), encoded by acIB-AMD-6_CDS_914.

Streptomycin biosynthesis
- Inositol 3-phosphate -> L-Inositol in the cytosol. 1D-myo-Inositol 3-phosphate phosphahydrolase (EC 3.1.3.25), encoded by acIB-AMD-6_CDS_1038.

Thiamine metabolism
- Pyruvate + Glyceraldehyde3-phosphate -> 1-deoxy-D-xylulose5-phosphate in the cytosol. 1-Deoxy-D-xylulose-5-phosphate pyruvate-lyase (carboxylating) (EC 2.2.1.7), encoded by acIB-AMD-6_CDS_940.
- Thiamine phosphate <-> TPP in the cytosol. ATP:thiamin-phosphate phosphotransferase (EC 2.7.4.16), encoded by acIB-AMD-6_CDS_784 or acIB-AMD-6_CDS_666.

Histidine metabolism
- Imidazole acetaldehyde -> 4-Imidazoleacetate in the cytosol. Imidazole acetaldehyde:NAD+ oxidoreductase (EC 1.2.1.3), encoded by acIB-AMD-6_CDS_582 or acIB-AMD-6_CDS_583.
- phosphoribosylformiminoaicar-phosphate <-> phosphoribulosylformimino-AICAR-phosphate in the cytosol. N-(5'-Phospho-D-ribosylformimino)-5-amino-1- (EC 5.3.1.16), encoded by acIB-AMD-6_CDS_698.

Folate biosynthesis
- L-Glutamate + Tetrahydrofolate -> THF-L-glutamate in the cytosol. Tetrahydrofolate:L-glutamate gamma-ligase (ADP-forming) (EC 6.3.2.17), encoded by acIB-AMD-6_CDS_1087 and acIB-AMD-6_CDS_1087.
- L-Glutamate + Dihydropteroate -> Dihydrofolate in the cytosol. 7,8-dihydropteroate:L-glutamate ligase (ADP-forming) (EC 6.3.2.12, 6.3.2.17), encoded by acIB-AMD-6_CDS_1087 and acIB-AMD-6_CDS_1087.

Methane metabolism
- D-fructose-6-phosphate <-> D-fructose-1,6-bisphosphate in the cytosol. ATP:D-fructose-6-phosphate 1-phosphotransferase (EC 2.7.1.11), encoded by acIB-AMD-6_CDS_645.
- D-fructose-1,6-bisphosphate -> D-fructose-6-phosphate in the cytosol. D-Fructose-1,6-bisphosphate 1-phosphohydrolase (EC 3.1.3.11), encoded by acIB-AMD-6_CDS_946.

D-Glutamine and D-glutamate metabolism
- L-Alanine + UDP-MurNAc -> UDP-N-acetylmuramoyl-L-alanine in the cytosol. UDP-N-acetylmuramate:L-alanine ligase (ADP-forming) (EC 6.3.2.8), encoded by acIB-AMD-6_CDS_686.
- D-Glutamate + UDP-N-acetylmuramoyl-L-alanine -> UDP-N-acetylmuramoyl-L-alanyl-D-glutamate in the cytosol. UDP-N-acetylmuramoyl-L-alanine:D-glutamate ligase(ADP-forming) (EC 6.3.2.9), encoded by acIB-AMD-6_CDS_142.

Pyruvate metabolism
- (R)-S-Lactoylglutathione -> GSH + D-Lactate in the cytosol. S-(2-Hydroxyacyl)glutathione hydrolase (EC 3.1.2.6), encoded by acIB-AMD-6_CDS_700.
- L-Lactate <-> Pyruvate in the cytosol. (S)-Lactate:ferricytochrome-c 2-oxidoreductase (EC 1.1.2.3), encoded by acIB-AMD-6_CDS_958 or acIB-AMD-6_CDS_899 or acIB-AMD-6_CDS_828.

Amino sugar and nucleotide sugar metabolism
- UDP-N-acetylglucosamine + Phosphoenolpyruvate <-> UDP-N-acetylglucosamine enolpyruvate in the cytosol. Phosphoenolpyruvate:UDP-N-acetyl-D-glucosamine (EC 2.5.1.7), encoded by acIB-AMD-6_CDS_947.

Inositol phosphate metabolism
- Inositol 4-phosphate -> L-Inositol in the cytosol. myo-Inositol 4-phosphate phosphahydrolase (EC 3.1.3.25), encoded by acIB-AMD-6_CDS_1038.
- Inositol 1-phosphate -> L-Inositol in the cytosol. myo-Inositol 1-phosphate phosphahydrolase (EC 3.1.3.25), encoded by acIB-AMD-6_CDS_1038.

Glycerophospholipid metabolism
- Glycerol-3-phosphate <-> Glycerone-phosphate in the cytosol. sn-Glycerol-3-phosphate:NADP+ 2-oxidoreductase (EC 1.1.1.94), encoded by acIB-AMD-6_CDS_724.
- Glycerol-3-phosphate <-> Glycerone-phosphate in the cytosol. sn-Glycerol-3-phosphate:NAD+ 2-oxidoreductase (EC 1.1.1.8, 1.1.1.94), encoded by acIB-AMD-6_CDS_724.

Glycerolipid metabolism
- Glycerol <-> D-Glyceraldehyde in the cytosol. Glycerol:NAD+ oxidoreductase (EC 1.1.1.-, 1.1.1.1, 1.1.1.21), encoded by acIB-AMD-6_CDS_1013.
- D-Glyceraldehyde -> Glycerate in the cytosol. D-Glyceraldehyde:NAD+ oxidoreductase (EC 1.2.1.3), encoded by acIB-AMD-6_CDS_582 or acIB-AMD-6_CDS_583.

ophiobolin F biosynthesis
- Isopentenyldiphosphate + Geranylgeranyl diphosphate -> pendp in the cytosol. GGTT (EC 2.5.1.81), encoded by acIB-AMD-6_CDS_896 or acIB-AMD-6_CDS_831.

Glutathione metabolism
- Cys-Gly <-> Glycine + L-Cysteine in the cytosol. membrane alanyl aminopeptidase (EC 3.4.11.1, 3.4.11.2, 3.4.11.23), encoded by acIB-AMD-6_CDS_566.

Carbon fixation in photosynthetic organisms
- D-fructose-6-phosphate + Glyceraldehyde3-phosphate <-> D-Xylulose5-phosphate + D-Erythrose4-phosphate in the cytosol. D-Fructose 6-phosphate:D-glyceraldehyde-3-phosphate glycolaldehyde (EC 2.2.1.1), encoded by acIB-AMD-6_CDS_615.

Pentose and glucuronate interconversions
- 2,5-Dioxopentanoate -> 2-Oxoglutarate in the cytosol. 2,5-dioxopentanoate:NADP+ 5-oxidoreductase (EC 1.2.1.26, 1.2.1.3), encoded by acIB-AMD-6_CDS_954.

Ascorbate and aldarate metabolism
- L-Arabinonate -> 2-Dehydro-3-deoxy-L-pentonate in the cytosol. L-Arabinonate hydro-lyase (EC 4.2.1.25), encoded by acIB-AMD-6_CDS_956.

sedoheptulose bisphosphate bypass
- Sedoheptulose7-phosphate <-> Sedoheptulose 1,7-bisphosphate in the cytosol. ATP:Sedoheptulose 7-phosphate 1-phosphotransferase (EC 2.7.1.11), encoded by acIB-AMD-6_CDS_645.

Tryptophan metabolism
- L-Tryptophan -> Tryptamine in the cytosol. L-Tryptophan decarboxy-lyase (EC 4.1.1.105, 4.1.1.28), encoded by acIB-AMD-6_CDS_914.

Galactose metabolism
- D-Tagatose 6-phosphate <-> D-Tagatose 1,6-biphosphate in the cytosol. ATP:D-tagatose-6-phosphate 1-phosphotransferase (EC 2.7.1.11, 2.7.1.144, 2.7.1.56), encoded by acIB-AMD-6_CDS_645.

Nicotinate and nicotinamide metabolism
- Nicotinate D-ribonucleoside <-> Niacin + Ribose 1-phosphate in the cytosol. Nicotinate D-ribonucleoside:orthophosphate ribosyltransferase (EC 2.4.2.1), encoded by acIB-AMD-6_CDS_578.
- N-Ribosylnicotinamide <-> Nicotinamide + Ribose 1-phosphate in the cytosol. N-Ribosylnicotinamide:orthophosphate ribosyltransferase (EC 2.4.2.1), encoded by acIB-AMD-6_CDS_578.

Fructose and mannose metabolism
- Sorbitol <-> D-Fructose in the cytosol. D-Glucitol:NAD+ 2-oxidoreductase (EC 1.1.1.124, 1.1.1.138, 1.1.1.14), encoded by acIB-AMD-6_CDS_965.
- D-mannose-6-phosphate <-> D-Mannose1-phosphate in the cytosol. D-Mannose 6-phosphate 1,6-phosphomutase (EC 5.4.2.8), encoded by acIB-AMD-6_CDS_544 or acIB-AMD-6_CDS_579 or acIB-AMD-6_CDS_580.

Porphyrin and chlorophyll metabolism
- L-Glutamate + tRNA-Glu -> L-Glutamyl-tRNA-Glu in the cytosol. L-Glutamate:tRNA(Glu) ligase (AMP-forming) (EC 6.1.1.17, 6.1.1.24), encoded by acIB-AMD-6_CDS_866 or acIB-AMD-6_CDS_730.
- CoproporphyrinogenIII <-> ProtoporphyrinogenIX in the cytosol. Coproporphyrinogen:oxygen oxidoreductase(decarboxylating) (EC 1.3.3.3), encoded by acIB-AMD-6_CDS_739 or acIB-AMD-6_CDS_857.

Cysteine and methionine metabolism
- S-Adenosyl-homocysteine <-> Homocysteine + Adenosine in the cytosol. S-Adenosyl-L-homocysteine hydrolase (EC 3.3.1.1), encoded by acIB-AMD-6_CDS_543.

Starch and sucrose metabolism
- Maltose -> 2 D-Glucose in the cytosol. alpha-D-Glucoside glucohydrolase (EC 3.2.1.20), encoded by acIB-AMD-6_CDS_1059.

enterobacterial common antigen biosynthesis
- UDP-N-acetylglucosamine + Undecaprenylphosphate <-> UMP + Undecaprenyl diphospho N-acetyl-glucosamine in the cytosol. UDP-N-acetylglucosamine:undecaprenylphosphate N-acetylglucosamine -1-phosphate transferase (EC 2.7.8.33), encoded by acIB-AMD-6_CDS_770.

D-Alanine metabolism
- 2 D-Alanine -> Ala-Ala in the cytosol. D-AlanineD-Alanine ligase (ADP-forming) (EC 6.3.2.4), encoded by acIB-AMD-6_CDS_723.